Ubiquinone and other terpenoid-quinone biosynthesis in Diaphorobacter nitroreducens
Subsystem of KBase model GCF_002214645.1, a genome-scale metabolic model of Diaphorobacter nitroreducens. It holds 15 reactions and 11 genes.
The model file names no subsystems; reactions are grouped by the subsystem or pathway that their identifiers have in BiGG, VMH, KEGG or MetaCyc, so a group may be only a fragment of its pathway.

- 2-Oxoglutarate + L-Tyrosine <-> L-Glutamate + p-hydroxyphenylpyruvate in the cytosol. L-Tyrosine:2-oxoglutarate aminotransferase (EC 2.6.1.1, 2.6.1.5, 2.6.1.57), encoded by (BA022_RS05660 and BA022_RS17160 and BA022_RS14700) or hisC.
- O2 + p-hydroxyphenylpyruvate <-> CO2 + Homogentisate in the cytosol. 4-Hydroxyphenylpyruvate:oxygen oxidoreductase (hydroxylating,decarboxylating) (EC 1.13.11.27), encoded by hppD.
- Chorismate -> Pyruvate + 4-Hydroxybenzoate in the cytosol. chorismate pyruvate-lyase (4-hydroxybenzoate-forming) (EC 4.1.3.40), no gene assigned.
- 4-Hydroxybenzoate + Solanesyl diphosphate <-> PPi + H+ + Nonaprenyl-4-hydroxybenzoate in the cytosol. solanesyl-diphosphate:4-hydroxybenzoate nonaprenyltransferase (EC 2.5.1.39), encoded by ubiA.
- 4-Hydroxybenzoate + Farnesylfarnesylgeraniol -> PPi + H+ + 3-Octaprenyl-4-hydroxybenzoate in the cytosol. all-trans-octaprenyl-diphosphate:4-hydroxybenzoate 3-octaprenyltransferase (EC 2.5.1.-, 2.5.1.39), encoded by ubiA.
- H+ + 3-Octaprenyl-4-hydroxybenzoate -> CO2 + 2-Octaprenylphenol in the cytosol. 3-octaprenyl-4-hydroxybenzoate carboxy-lyase (EC 4.1.1.-), encoded by ubiD or BA022_RS00900.
- NADPH + O2 + H+ + 2-Octaprenylphenol -> H2O + NADP + 2-Octaprenyl-6-hydroxyphenol in the cytosol. rxn03394 (EC 1.14.13.-), encoded by ubiB.
- S-Adenosyl-L-methionine + 2-Octaprenyl-6-hydroxyphenol <-> S-Adenosyl-homocysteine + H+ + 2-Octaprenyl-6-methoxyphenol in the cytosol. S-adenosyl-L-methionine:3-(all-trans-octaprenyl)benzene-1,2-diol 2-O-methyltransferase (EC 2.1.1.222), encoded by ubiG.
- S-Adenosyl-L-methionine + 2-Octaprenyl-3-methyl-5-hydroxy-6-methoxy-1,4-benzoquinone <-> S-Adenosyl-homocysteine + H+ + Ubiquinone-8 in the cytosol. 3-demethylubiquinone-9 3-o-methyltransferase (EC 2.1.1.64), encoded by ubiG.
- SHCHC -> H2O + Succinylbenzoate in the cytosol. (1R,6R)-6-hydroxy-2-succinylcyclohexa-2,4-diene-1-carboxylate hydrolyase (2-succinylbenzoate-forming) (EC 4.2.1.113), no gene assigned.
- ATP + CoA + Succinylbenzoate -> PPi + AMP + H+ + Succinylbenzoyl-CoA in the cytosol. O-Succinylbenzoate:CoA ligase (AMP-forming) (EC 6.2.1.26), no gene assigned.
- Succinylbenzoyl-CoA -> CoA + 1-4-Dihydroxy-2-naphthoate in the cytosol. O-Succinylbenzoyl-CoA 1,4-dihydroxy-2-naphthoate-lyase (EC 4.1.3.36), no gene assigned.
- S-Adenosyl-L-methionine + 2-Octaprenyl-6-methoxy-1,4-benzoquinone -> S-Adenosyl-homocysteine + H+ + 2-Octaprenyl-3-methyl-6-methoxy-1,4-benzoquinone in the cytosol. rxn03397_c0 (EC 2.1.1.201), no gene assigned.
- NADPH + O2 + H+ + 2-Octaprenyl-3-methyl-6-methoxy-1,4-benzoquinone -> H2O + NADP + 2-Octaprenyl-3-methyl-5-hydroxy-6-methoxy-1,4-benzoquinone in the cytosol. 2-Octaprenyl-3-methyl-6-methoxy-1,4-benzoquinone ,NADPH2:oxygen oxidoreductase (EC 1.14.13.-), encoded by BA022_RS18135.
- Chorismate -> Isochorismate in the cytosol. Chorismate hydroxymutase (EC 5.4.4.2, 5.4.99.6), no gene assigned.

Genes: ubiG, ubiA, BA022_RS05660, BA022_RS17160, BA022_RS14700, hisC, BA022_RS18135, hppD, ubiD, BA022_RS00900, ubiB